Reactions with no subsystem in Turicibacter sanguinis (part 1 of 2)
Subsystem of 154288.0 (lanl/friendlyNets), a genome-scale metabolic model of Turicibacter sanguinis. It holds 232 reactions and 195 genes.

- => DNA replication in the cytosol. DNA replication, encoded by (QJS20275.1 and QJS18666.1 and (QJS17813.1 or QJS18303.1) and QJS17965.1 and QJS17935.1 and QJS20408.1 and QJS18653.1 and QJS20394.1 and QJS20505.1 and QJS20113.1 and QJS18652.1 and QJS20409.1 and QJS18665.1 and QJS20306.1 and QJS18347.1 and QJS18362.1) or QJS19494.1 or QJS20259.1.
- 0.00719528 Mn2+ + 0.0544956 L-Tryptophan + 0.00309563 glycerol teichoic acid (n=45), linked, unsubstituted + 0.0251172 Phosphatidylglycerol dioctadecanoyl + 0.00309563 Stearoyllipoteichoic acid (n=24), linked, glucose substituted + 0.0251172 phosphatidylethanolamine dioctadecanoyl + 0.00719528 Heme + 0.0251172 Stearoylcardiolipin (B. subtilis) + 0.00309563 glycerol teichoic acid (n=45), linked, D-ala substituted + 0.00309563 tcam + 0.00719528 K+ + 0.00309563 Stearoyllipoteichoic acid (n=24), linked, D-alanine substituted + 0.00719528 5-Methyltetrahydrofolate + 0.00309563 glycerol teichoic acid (n=45), linked, glucose substituted + 0.0116907 dGTP + 0.00719528 S-Adenosyl-L-methionine + 0.409331 Glycine + 0.176189 L-Phenylalanine + RNA transcription + Protein biosynthesis + 0.00719528 Siroheme + 0.161028 L-Proline + 0.00719528 Calomide + 0.00719528 Tetrahydrofolate + 0.00719528 FAD + 0.0151845 TTP + 0.0424026 GTP + 0.11104 L-Tyrosine + 0.186842 L-Threonine + 0.00309563 Stearoyllipoteichoic acid (n=24), linked, unsubstituted + 0.267561 L-Alanine + 0.00719528 Sulfate + 0.0261242 CTP + 0.261005 L-Glutamine + 41.2914 ATP + 0.00719528 NADP + 0.056954 L-Cysteine + 0.00719528 Fe2+ + 0.00719528 BIOT + 0.193398 L-Arginine + 0.00719528 Putrescine + 0.34746 L-Leucine + 0.00719528 UDP-N-acetylglucosamine + 0.00719528 CoA + 0.00719528 ACP + 0.00719528 Spermidine + 0.00309563 Stearoyllipoteichoic acid (n=24), linked, N-acetyl-D-glucosamine + 0.148326 L-Aspartate + 0.00719528 TPP + 0.00719528 Mg + 0.00309563 Bactoprenyl diphosphate + 0.00719528 NAD + DNA replication + 0.261005 L-Glutamate + 0.00309563 Peptidoglycan polymer (n subunits) + 0.0151845 dATP + 0.00719528 FMN + 0.00719528 Ca2+ + 0.216753 L-Serine + 0.00719528 GSH + 0.00719528 Zn2+ + 0.00719528 Menaquinone 8 + 0.307716 L-Valine + 0.148326 L-Asparagine + 41.257 H+ + 0.0819482 L-Histidine + 0.113498 L-Methionine + 0.00719528 Cl- + 0.0116907 dCTP + 0.00719528 Riboflavin + 0.270429 L-Isoleucine + 0.0282247 UTP + 0.00719528 fe3 + 0.323695 L-Lysine + 0.00719528 10-Formyltetrahydrofolate + 0.00719528 Ubiquinone-8 + 0.00719528 Co2+ + 0.00719528 Cu2+ + 0.00719528 Pyridoxal phosphate + 0.00719528 2-Demethylmenaquinone 8 => Biomass + 0.00719528 Cobinamide + 41.2498 Phosphate + 0.00719528 apo-ACP + 0.00719528 Dimethylbenzimidazole + 41.257 ADP + 0.0123825 Peptidoglycan polymer (n-1 subunits) + 45.354 H2O + 0.184897 PPi in the cytosol. biomass, no gene assigned.
- Peptidoglycan polymer (n-1 subunits) + Undecaprenyl-diphospho-N-acetylmuramoyl--N-acetylglucosamine-L-ala-D-glu-meso-2-6-diaminopimeloyl-D-ala-D-ala <=> Bactoprenyl diphosphate + Peptidoglycan polymer (n subunits) in the cytosol. Peptidoglycan subunit synthesis, encoded by QJS19460.1 or QJS18329.1.
- Prenol-45n teichoic acid-glucose substituted + Peptidoglycan polymer (n-1 subunits) => H+ + Undecaprenylphosphate + glycerol teichoic acid (n=45), linked, glucose substituted in the cytosol. Teichoic acid (glucose substituted) export (EC 3.6.3.40), no gene assigned.
- Prenol-45n teichoic acid + Peptidoglycan polymer (n-1 subunits) => H+ + Undecaprenylphosphate + glycerol teichoic acid (n=45), linked, unsubstituted in the cytosol. Teichoic acid (unsubstituted) export (EC 3.6.3.40), no gene assigned.
- Prenol-45n teichoic acid-alanine substituted + Peptidoglycan polymer (n-1 subunits) => H+ + Undecaprenylphosphate + glycerol teichoic acid (n=45), linked, D-ala substituted in the cytosol. Teichoic acid (D-alanine substituted) export (EC 3.6.3.40), no gene assigned.
- gly-asp-L + H2O <=> L-Aspartate + Glycine in the cytosol. aminopeptidase (EC 3.4.13.18), encoded by QJS18770.1 or QJS19318.1 or QJS18542.1.
- Gly-Phe + H2O <=> L-Phenylalanine + Glycine in the cytosol. Gly-Phe aminopeptidase (EC 3.4.11.2), encoded by QJS18770.1 or QJS19318.1 or QJS18542.1.
- H2O + L-alanylglycine <=> L-Alanine + Glycine in the cytosol. aminopeptidase (EC 3.4.13.18), encoded by QJS18770.1 or QJS19318.1 or QJS18542.1.
- Gly-Tyr + H2O <=> L-Tyrosine + Glycine in the cytosol. Gly-Try aminopeptidase (EC 3.4.11.2), encoded by QJS18770.1 or QJS19318.1 or QJS18542.1.
- Gly-Gln + H2O <=> Glycine + L-Glutamine in the cytosol. aminopeptidase (EC 3.4.13.18), encoded by QJS18770.1 or QJS19318.1 or QJS18542.1.
- Gly-Cys + H2O <=> Glycine + L-Cysteine in the cytosol. Gly-Cys aminopeptidase (EC 3.4.11.2), encoded by QJS18770.1 or QJS19318.1 or QJS18542.1.
- gly-glu-L + H2O <=> L-Glutamate + Glycine in the cytosol. methionyl aminopeptidase, encoded by QJS18770.1 or QJS19318.1 or QJS18542.1.
- 10-Formyltetrahydrofolate + ATP + L-Glutamate => 10-Formyl-THF-L-glutamate + ADP + Phosphate + H+ in the cytosol. 10-Formyltetrahydrofolate:L-glutamate ligase (ADP-forming) (EC 6.3.2.12, 6.3.2.17), encoded by QJS17924.1 and QJS17924.1.
- H2O + ala-L-glu-L <=> L-Glutamate + L-Alanine in the cytosol. methionyl aminopeptidase, encoded by QJS18770.1 or QJS19318.1 or QJS18542.1.
- H2O + ala-L-Thr-L <=> L-Threonine + L-Alanine in the cytosol. methionyl aminopeptidase, encoded by QJS18770.1 or QJS19318.1 or QJS18542.1.
- Ala-Gln + H2O <=> L-Alanine + L-Glutamine in the cytosol. aminopeptidase (EC 3.4.13.18), encoded by QJS18770.1 or QJS19318.1 or QJS18542.1.
- H2O + ala-L-asp-L <=> L-Alanine + L-Aspartate in the cytosol. aminopeptidase (EC 3.4.13.18), encoded by QJS18770.1 or QJS19318.1 or QJS18542.1.
- Ala-His + H2O <=> L-Histidine + L-Alanine in the cytosol. aminopeptidase (EC 3.4.13.18), encoded by QJS18770.1 or QJS19318.1 or QJS18542.1.
- met-L-ala-L + H2O + H+ <=> L-Alanine + L-Methionine in the cytosol. methionyl aminopeptidase, encoded by QJS18770.1 or QJS19318.1 or QJS18542.1.
- H2O + L-Methionine + trdox <=> L-Methionine (R)-S-oxide + trdrd in the cytosol. L-methionine:thioredoxin-disulfide S-oxidoreductase [L-methionine (R)-S-oxide-forming] (EC 1.8.4.14), encoded by QJS19508.1.
- H2S2O3 + O-Acetyl-L-serine + trdrd => Acetate + Sulfite + H+ + L-Cysteine + trdox in the cytosol. O3-acetyl-L-serine:thiosulfate 2-amino-2-carboxyethyltransferase (reducing, L-cysteine-forming) (EC 2.5.1.47, 2.5.1.49), encoded by QJS20471.1.
- 3 H2O + H2S + 3 Oxidizedferredoxin <=> 6 H+ + Sulfite + 3 Reducedferredoxin in the cytosol. sulphite reductase (EC 1.8.7.1), encoded by QJS18172.1.
- Reducedferredoxin + CO2 + Acetyl-CoA + H+ <=> Oxidizedferredoxin + CoA + Pyruvate in the cytosol. pyruvate ferredoxin oxidoreductase (EC 1.2.7.1), encoded by QJS19445.1.
- UTP + Pyruvate => UDP + Phosphoenolpyruvate + H+ in the cytosol. UTP:pyruvate 2-O-phosphotransferase (EC 2.7.1.40), encoded by QJS17963.1.
- Pyruvate + CTP => Phosphoenolpyruvate + H+ + CDP in the cytosol. CTP:pyruvate 2-O-phosphotransferase (EC 2.7.1.40), encoded by QJS17963.1.
- H2O + ATP + CO2 + Pyruvate => ADP + Phosphate + Oxaloacetate + 2 H+ in the cytosol. pyruvate carboxylase, no gene assigned.
- Indolepyruvate + CoA + Oxidizedferredoxin <=> S-2-(Indol-3-yl)acetyl-CoA + CO2 + Reducedferredoxin in the cytosol. 3-(indol-3-yl)pyruvate:ferredoxin oxidoreductase (decarboxylating,CoA-indole-acetylating) (EC 1.2.7.8), encoded by QJS17928.1.
- Peptide-L-methionine + H2O + trdox <=> Peptide-L-methionine (R)-S-oxide + trdrd in the cytosol. peptide-methionine:thioredoxin-disulfide S-oxidoreductase (EC 1.8.4.12), encoded by QJS20060.1.
- H2O2 + trdrd => 2 H2O + trdox in the cytosol. hydrogen peroxide reductase (thioredoxin) (EC 1.11.1.-), encoded by QJS19746.1.
- H2O + Gly-Met <=> Glycine + L-Methionine in the cytosol. aminopeptidase (EC 3.4.13.18), encoded by QJS18770.1 or QJS19318.1 or QJS18542.1.
- Gly-Leu + H2O <=> Glycine + L-Leucine in the cytosol. Gly-Leu aminopeptidase (EC 3.4.11.2), encoded by QJS18770.1 or QJS19318.1 or QJS18542.1.
- H2O + gly-asn-L <=> Glycine + L-Asparagine in the cytosol. methionyl aminopeptidase, encoded by QJS18770.1 or QJS19318.1 or QJS18542.1.
- 1-Acyl-sn-glycero-3-phosphoethanolamine hexadec-9-enoyl + H2O <=> Glycerophosphoethanolamine + hexadecenoate + H+ in the cytosol. Lysophospholipase L1 (2-acylglycerophosphoethanolamine, n-C16:1) (periplasm) (EC 3.1.1.5), encoded by QJS20257.1.
- 2-Acyl-sn-glycero-3-phosphoethanolamine dodecanoyl + H2O <=> H+ + Glycerophosphoethanolamine + ddca in the cytosol. Lysophospholipase L2 (2-acylglycerophosphoethanolamine, n-C12:0) (EC 3.1.1.5), encoded by QJS20257.1.
- L-2-Lysophosphatidylethanolamine + H2O <=> H+ + Glycerophosphoethanolamine + octadecenoate in the cytosol. Lysophospholipase L1 (2-acylglycerophosphoethanolamine, n-C18:1) (periplasm) (EC 3.1.1.5), encoded by QJS20257.1.
- 2-Acyl-sn-glycero-3-phosphoethanolamine (n-C16:0) + H2O <=> Palmitate + H+ + Glycerophosphoethanolamine in the cytosol. Lysophospholipase L2 (2-acylglycerophosphoethanolamine, n-C16:0) (EC 3.1.1.5), encoded by QJS20257.1.
- 1-hexadecanoyl-sn-glycerol 3-phosphate + H2O <=> 2 H+ + Glycerol-3-phosphate + Palmitate in the cytosol. Lysophospholipase L1 (2-acylglycerophosphotidate, n-C16:0) (periplasm) (EC 3.1.1.5), encoded by QJS20257.1.
- Glycerol-3-phosphate + CDP-1,2-diisopentadecanoylglycerol <=> Diisopentadecanoylphosphatidylglycerophosphate + CMP in the cytosol. isopentadecanoyl-CDPdiacylglycerol:sn-glycerol-3-phosphate 3-phosphatidyltransferase (EC 2.7.8.5), encoded by QJS19463.1.
- 2-dodecanoyl-sn-glycerol 3-phosphate + H2O <=> ddca + 2 H+ + Glycerol-3-phosphate in the cytosol. Lysophospholipase L2 (2-acylglycerophosphotidate, n-C12:0) (EC 3.1.1.5), encoded by QJS20257.1.
- 1-dodecanoyl-sn-glycerol 3-phosphate + H2O <=> H+ + Glycerol-3-phosphate + ddca in the cytosol. Lysophospholipase L1 (2-acylglycerophosphotidate, n-C12:0) (periplasm) (EC 3.1.1.5), encoded by QJS20257.1.
- 2-octadec-11-enoyl-sn-glycerol 3-phosphate + H2O <=> octadecenoate + 2 H+ + Glycerol-3-phosphate in the cytosol. Lysophospholipase L2 (2-acylglycerophosphotidate, n-C18:1) (EC 3.1.1.5), encoded by QJS20257.1.
- 1-octadec-11-enoyl-sn-glycerol 3-phosphate + H2O <=> 2 H+ + Glycerol-3-phosphate + octadecenoate in the cytosol. Lysophospholipase L1 (2-acylglycerophosphotidate, n-C18:1) (periplasm) (EC 3.1.1.5), encoded by QJS20257.1.
- CDP-1,2-dianteisopentadecanoylglycerol + Glycerol-3-phosphate <=> Dianteisopentadecanoylphosphatidylglycerophosphate + CMP in the cytosol. anteisopentadecanoyl-CDPdiacylglycerol:sn-glycerol-3-phosphate 3-phosphatidyltransferase (EC 2.7.8.5), encoded by QJS19463.1.
- CDP-1,2-dihexadecanoylglycerol + Glycerol-3-phosphate <=> Phosphatidylglycerophosphate dihexadecanoyl + CMP in the cytosol. Phosphatidylglycerol synthase (n-C16:0) (EC 2.7.8.5), encoded by QJS19463.1.
- CDP-1,2-dioctadec-11-enoylglycerol + Glycerol-3-phosphate <=> Phosphatidylglycerophosphate dioctadec-11-enoyl + CMP in the cytosol. Phosphatidylglycerol synthase (n-C18:1) (EC 2.7.8.5), encoded by QJS19463.1.
- 2-octadecanoyl-sn-glycerol 3-phosphate + H2O <=> ocdca + 2 H+ + Glycerol-3-phosphate in the cytosol. Lysophospholipase L2 (2-acylglycerophosphotidate, n-C18:0) (EC 3.1.1.5), encoded by QJS20257.1.
- 1-octadecanoyl-sn-glycerol 3-phosphate + H2O <=> H+ + Glycerol-3-phosphate + ocdca in the cytosol. Lysophospholipase L1 (2-acylglycerophosphotidate, n-C18:0) (periplasm) (EC 3.1.1.5), encoded by QJS20257.1.
- CDP-1,2-diisohexadecanoylglycerol + Glycerol-3-phosphate <=> Diisohexadecanoylphosphatidylglycerophosphate + CMP in the cytosol. isohexadecanoyl-CDPdiacylglycerol:sn-glycerol-3-phosphate 3-phosphatidyltransferase (EC 2.7.8.5), encoded by QJS19463.1.
- 2-hexadec-9-enoyl-sn-glycerol 3-phosphate + H2O <=> 2 H+ + Glycerol-3-phosphate + hexadecenoate in the cytosol. Lysophospholipase L2 (2-acylglycerophosphotidate, n-C16:1) (EC 3.1.1.5), encoded by QJS20257.1.
- Glycerol-3-phosphate + Dodecanoyl-ACP => ACP + 1-dodecanoyl-sn-glycerol 3-phosphate in the cytosol. glycerol-3-phosphate acyltransferase (C12:0) (EC 2.3.1.15), encoded by QJS18832.1.
- ATP + ACP + hexadecenoate => Hexadecenoyl-ACP + PPi + AMP + 2 H+ in the cytosol. acyl-[acyl-carrier-protein] synthetase  (n-C16:1) (EC 6.2.1.20), encoded by QJS18832.1.
- ATP + ddca + ACP => PPi + AMP + H+ + Dodecanoyl-ACP in the cytosol. laurate-[acyl-carrier-protein] ligase (EC 6.2.1.20), encoded by QJS18832.1.
- ATP + ACP + tetradecenoate => PPi + AMP + 2 H+ + Tetradecenoyl-ACP in the cytosol. acyl-[acyl-carrier-protein] synthetase  (n-C14:1) (EC 6.2.1.20), encoded by QJS18832.1.
- Tetradecenoyl-ACP + 2 H+ + Glycerol-3-phosphate => ACP + 1-tetradec-7-enoyl-sn-glycerol 3-phosphate in the cytosol. glycerol-3-phosphate acyltransferase (C14:1) (EC 2.3.1.15), encoded by QJS18832.1.
- 1-tetradec-7-enoyl-sn-glycerol 3-phosphate + H2O => tetradecenoate + 2 H+ + Glycerol-3-phosphate in the cytosol. Lysophospholipase L1 (2-acylglycerophosphotidate, n-C14:1) (periplasm) (EC 3.1.1.5), encoded by QJS20257.1.
- CDP-1,2-dioctadecanoylglycerol + Glycerol-3-phosphate <=> Phosphatidylglycerophosphate dioctadecanoyl + CMP in the cytosol. Phosphatidylglycerol synthase (n-C18:0) (EC 2.7.8.5), encoded by QJS19463.1.
- H2O + Phosphatidylglycerophosphate dioctadecanoyl => Phosphate + H+ + Phosphatidylglycerol dioctadecanoyl in the cytosol. phosphatidylglycerol phosphate phosphatase (n-C18:0) (EC 3.1.3.27), no gene assigned.
- 2 Phosphatidylglycerol dioctadecanoyl => Glycerol + Stearoylcardiolipin (B. subtilis) in the cytosol. stearoyl-cardiolipin synthase, no gene assigned.
- 2-hexadecanoyl-sn-glycerol 3-phosphate + H2O <=> 2 H+ + Glycerol-3-phosphate + Palmitate in the cytosol. Lysophospholipase L2 (2-acylglycerophosphotidate, n-C16:0) (EC 3.1.1.5), encoded by QJS20257.1.
- CDP-1,2-ditetradec-7-enoylglycerol + Glycerol-3-phosphate <=> Phosphatidylglycerophosphate ditetradec-7-enoyl + CMP in the cytosol. Phosphatidylglycerol synthase (n-C14:1) (EC 2.7.8.5), encoded by QJS19463.1.
- 2-tetradecanoyl-sn-glycerol 3-phosphate + H2O <=> 2 H+ + Glycerol-3-phosphate + Myristic acid in the cytosol. Lysophospholipase L2 (2-acylglycerophosphotidate, n-C14:0) (EC 3.1.1.5), encoded by QJS20257.1.
- Glycerophosphoserine + H2O <=> L-Serine + H+ + Glycerol-3-phosphate in the cytosol. Glycerophosphodiester phosphodiesterase (Glycerophosphoserine) (EC 3.1.4.46), encoded by QJS18241.1 or QJS18211.1 or QJS18601.1.
- L-Serine + CDP-1,2-dioctadecanoylglycerol => CMP + 2 H+ + phosphatidylserine dioctadecanoyl in the cytosol. Phosphatidylserine syntase (n-C18:0) (EC 2.7.8.8), no gene assigned.
- phosphatidylserine dioctadecanoyl + 2 H+ => CO2 + phosphatidylethanolamine dioctadecanoyl in the cytosol. Phosphatidylserine decarboxylase (n-C18:0) (EC 4.1.1.65), no gene assigned.
- CDP-1,2-dianteisoheptadecanoylglycerol + Glycerol-3-phosphate <=> Dianteisoheptadecanoylphosphatidylglycerophosphate + CMP in the cytosol. anteisoheptadecanoyl-CDPdiacylglycerol:sn-glycerol-3-phosphate 3-phosphatidyltransferase (EC 2.7.8.5), encoded by QJS19463.1.
- CDP-1,2-ditetradecanoylglycerol + Glycerol-3-phosphate <=> Phosphatidylglycerophosphate ditetradecanoyl + CMP in the cytosol. Phosphatidylglycerol synthase (n-C14:0) (EC 2.7.8.5), encoded by QJS19463.1.
- CDP-1,2-diisoheptadecanoylglycerol + Glycerol-3-phosphate <=> Diisoheptadecanoylphosphatidylglycerophosphate + CMP in the cytosol. isoheptadecanoyl-CDPdiacylglycerol:sn-glycerol-3-phosphate 3-phosphatidyltransferase (EC 2.7.8.5), encoded by QJS19463.1.
- Palmitoyl-ACP + 2 H+ + Glycerol-3-phosphate => ACP + 1-hexadecanoyl-sn-glycerol 3-phosphate in the cytosol. glycerol-3-phosphate acyltransferase (C16:0) (EC 2.3.1.15), encoded by QJS18832.1.
- 1-hexadec-9-enoyl-sn-glycerol 3-phosphate + H2O <=> 2 H+ + Glycerol-3-phosphate + hexadecenoate in the cytosol. Lysophospholipase L1 (2-acylglycerophosphotidate, n-C16:1) (periplasm) (EC 3.1.1.5), encoded by QJS20257.1.
- CDP-1,2-diisotetradecanoylglycerol + Glycerol-3-phosphate <=> Diisotetradecanoylphosphatidylglycerophosphate + CMP in the cytosol. isotetradecanoyl-CDPdiacylglycerol:sn-glycerol-3-phosphate 3-phosphatidyltransferase (EC 2.7.8.5), encoded by QJS19463.1.
- H2O + 1-tetradecanoyl-sn-glycerol 3-phosphate <=> H+ + Glycerol-3-phosphate + Myristic acid in the cytosol. Lysophospholipase L1 (2-acylglycerophosphotidate, n-C14:0) (periplasm) (EC 3.1.1.5), encoded by QJS20257.1.
- CDP-1,2-didodecanoylglycerol + Glycerol-3-phosphate <=> Phosphatidylglycerophosphate didodecanoyl + CMP in the cytosol. Phosphatidylglycerol synthase (n-C12:0) (EC 2.7.8.5), encoded by QJS19463.1.
- CDP-1,2-dihexadec-9-enoylglycerol + Glycerol-3-phosphate <=> Phosphatidylglycerophosphate dihexadec-9-enoyl + CMP in the cytosol. Phosphatidylglycerol synthase (n-C16:1) (EC 2.7.8.5), encoded by QJS19463.1.
- 2-Acyl-sn-glycero-3-phosphoethanolamine tetradecanoyl + H2O <=> Myristic acid + H+ + Glycerophosphoethanolamine in the cytosol. Lysophospholipase L2 (2-acylglycerophosphoethanolamine, n-C14:0) (EC 3.1.1.5), encoded by QJS20257.1.
- 2-Acyl-sn-glycero-3-phosphoethanolamine octadec-11-enoyl + H2O <=> H+ + Glycerophosphoethanolamine + octadecenoate in the cytosol. Lysophospholipase L2 (2-acylglycerophosphoethanolamine, n-C18:1) (EC 3.1.1.5), encoded by QJS20257.1.
- 2-Acyl-sn-glycero-3-phosphoethanolamine (n-C18:0) + H2O <=> H+ + Glycerophosphoethanolamine + ocdca in the cytosol. Lysophospholipase L2 (2-acylglycerophosphoethanolamine, n-C18:0) (EC 3.1.1.5), encoded by QJS20257.1.
- 1-Acyl-sn-glycero-3-phosphoethanolamine tetradecanoyl + H2O <=> H+ + Glycerophosphoethanolamine + Myristic acid in the cytosol. Lysophospholipase L1 (2-acylglycerophosphoethanolamine, n-C14:0) (periplasm) (EC 3.1.1.5), encoded by QJS20257.1.
- 1-Acyl-sn-glycero-3-phosphoethanolamine dodecanoyl + H2O <=> H+ + Glycerophosphoethanolamine + ddca in the cytosol. Lysophospholipase L1 (2-acylglycerophosphoethanolamine, n-C12:0) (periplasm) (EC 3.1.1.5), encoded by QJS20257.1.
- 1-Acyl-sn-glycero-3-phosphoethanolamine hexadecanoyl + H2O <=> H+ + Palmitate + Glycerophosphoethanolamine in the cytosol. Lysophospholipase L1 (2-acylglycerophosphoethanolamine, n-C16:0) (periplasm) (EC 3.1.1.5), encoded by QJS20257.1.
- 1-Acyl-sn-glycero-3-phosphoglycerol hexadecanoyl + H2O <=> H+ + Palmitate + Glycerophosphoglycerol in the cytosol. Lysophospholipase L1 (2-acylglycerophosphoglycerol, n-C16:0) (periplasm) (EC 3.1.1.5), encoded by QJS20257.1.
- 2-Acyl-sn-glycero-3-phosphoglycerol hexadecanoyl + H2O <=> H+ + Palmitate + Glycerophosphoglycerol in the cytosol. Lysophospholipase L2 (2-acylglycerophosphoglycerol, n-C16:0) (EC 3.1.1.5), encoded by QJS20257.1.
- Glycerophosphoglycerol + H2O => Glycerol + H+ + Glycerol-3-phosphate in the cytosol. Glycerophosphodiester phosphodiesterase (Glycerophosphoglycerol) (EC 3.1.4.46), encoded by QJS18241.1 or QJS18211.1 or QJS18601.1.
- 1-Acyl-sn-glycero-3-phosphoglycerol hexadec-9-enoyl + H2O <=> H+ + Glycerophosphoglycerol + hexadecenoate in the cytosol. Lysophospholipase L1 (2-acylglycerophosphoglycerol, n-C16:1) (periplasm) (EC 3.1.1.5), encoded by QJS20257.1.
- 2-Acyl-sn-glycero-3-phosphoglycerol dodecanoyl + H2O <=> H+ + ddca + Glycerophosphoglycerol in the cytosol. Lysophospholipase L2 (2-acylglycerophosphoglycerol, n-C12:0) (EC 3.1.1.5), encoded by QJS20257.1.
- 1-Acyl-sn-glycero-3-phosphoglycerol dodecanoyl + H2O <=> H+ + ddca + Glycerophosphoglycerol in the cytosol. Lysophospholipase L1 (2-acylglycerophosphoglycerol, n-C12:0) (periplasm) (EC 3.1.1.5), encoded by QJS20257.1.
- 1-Acyl-sn-glycero-3-phosphoglycerol octadecanoyl + H2O <=> H+ + ocdca + Glycerophosphoglycerol in the cytosol. Lysophospholipase L1 (2-acylglycerophosphoglycerol, n-C18:0) (periplasm) (EC 3.1.1.5), encoded by QJS20257.1.
- 2-Acyl-sn-glycero-3-phosphoglycerol octadecanoyl + H2O <=> H+ + ocdca + Glycerophosphoglycerol in the cytosol. Lysophospholipase L2 (2-acylglycerophosphoglycerol, n-C18:0) (EC 3.1.1.5), encoded by QJS20257.1.
- 1-Acyl-sn-glycero-3-phosphoglycerol tetradec-7-enoyl + H2O <=> H+ + Glycerophosphoglycerol + tetradecenoate in the cytosol. Lysophospholipase L1 (2-acylglycerophosphoglycerol, n-C14:1) (periplasm) (EC 3.1.1.5), encoded by QJS20257.1.
- 2-Acyl-sn-glycero-3-phosphoglycerol tetradecanoyl + H2O <=> H+ + Glycerophosphoglycerol + Myristic acid in the cytosol. Lysophospholipase L2 (2-acylglycerophosphoglycerol, n-C14:0) (EC 3.1.1.5), encoded by QJS20257.1.
- 2-Acyl-sn-glycero-3-phosphoglycerol octadec-11-enoyl + H2O <=> H+ + Glycerophosphoglycerol + octadecenoate in the cytosol. Lysophospholipase L2 (2-acylglycerophosphoglycerol, n-C18:1) (EC 3.1.1.5), encoded by QJS20257.1.
- 1-Acyl-sn-glycero-3-phosphoglycerol tetradecanoyl + H2O <=> H+ + Glycerophosphoglycerol + Myristic acid in the cytosol. Lysophospholipase L1 (2-acylglycerophosphoglycerol, n-C14:0) (periplasm) (EC 3.1.1.5), encoded by QJS20257.1.
- 1-Acyl-sn-glycero-3-phosphoglycerol octadec-11-enoyl + H2O <=> H+ + Glycerophosphoglycerol + octadecenoate in the cytosol. Lysophospholipase L1 (2-acylglycerophosphoglycerol, n-C18:1) (periplasm) (EC 3.1.1.5), encoded by QJS20257.1.
- 2-Acyl-sn-glycero-3-phosphoglycerol hexadec-9-enoyl + H2O <=> H+ + Glycerophosphoglycerol + hexadecenoate in the cytosol. Lysophospholipase L2 (2-acylglycerophosphoglycerol, n-C16:1) (EC 3.1.1.5), encoded by QJS20257.1.
- 2-Acyl-sn-glycero-3-phosphoethanolamine hexadec-9-enoyl + H2O <=> H+ + Glycerophosphoethanolamine + hexadecenoate in the cytosol. Lysophospholipase L2 (2-acylglycerophosphoethanolamine, n-C16:1) (EC 3.1.1.5), encoded by QJS20257.1.
- 1-Acyl-sn-glycero-3-phosphoethanolamine tetradec-7-enoyl + H2O <=> H+ + Glycerophosphoethanolamine + tetradecenoate in the cytosol. Lysophospholipase L1 (2-acylglycerophosphoethanolamine, n-C14:1) (periplasm) (EC 3.1.1.5), encoded by QJS20257.1.
- 1,2-Dianteisopentadecanoyl-sn-glycerol + UDP-glucose <=> UDP + Monoglucosyl-1,2 dianteisopentadecanoylglycerol in the cytosol. anteisopentadecanoyl-UDP-glucosyltransferase (monoglucosyl), encoded by QJS18240.1 or QJS19417.1 or QJS18958.1.
- UDP-glucose + Monoglucosyl-1,2 dianteisopentadecanoylglycerol <=> Diglucosyl-1,2 dianteisopentadecanoylglycerol + UDP in the cytosol. anteisopentadecanoyl-UDP-glucosyltransferase (diglucosyl), encoded by QJS18240.1 or QJS19417.1 or QJS18958.1.
- 24 CDPglycerol + Diglucosyl-1,2 dianteisopentadecanoylglycerol <=> 24 CMP + 24 H+ + Anteisopentadecanoyllipoteichoic acid (n=24), linked, unsubstituted in the cytosol. anteisopentadecanoyl-lipoteichoic acid synthesis (n=24), linked, unsubstituted (EC 2.7.8.12), encoded by QJS18080.1.
- Anteisopentadecanoyllipoteichoic acid (n=24), linked, unsubstituted + 24 UDP-N-acetylglucosamine <=> Anteisopentadecanoyllipoteichoic acid (n=24), linked, N-acetyl-D-glucosamine + 24 UDP in the cytosol. anteisopentadecanoyl-lipoteichoic acid synthesis (n=24), linked, N-acetylglucosamine substituted (EC 2.7.8.-), encoded by QJS18027.1.
- Myristoyl-ACP + 1-tetradecanoyl-sn-glycerol 3-phosphate + H+ => ACP + 1,2-ditetradecanoyl-sn-glycerol 3-phosphate in the cytosol. 1-tetradecanoyl-sn-glycerol 3-phosphate O-acyltransferase (n-C14:0) (EC 2.3.1.51), encoded by QJS17808.1.
- 12-methyl-3-hydroxy-tetra-decanoyl-ACP <=> 12-methyl-trans-tetra-dec-2-enoyl-ACP + H2O in the cytosol. 12-methyl-3-hydroxy-tetra-decanoyl-ACP hydro-lyase (EC 4.2.1.0), encoded by QJS18934.1.
- LACT + H2O <=> Galactose + D-Glucose in the cytosol. Lactose galactohydrolase (EC 3.2.1.108, 3.2.1.23), encoded by QJS19320.1 or QJS19321.1 or QJS18191.1 or QJS18056.1 or QJS19800.1 or QJS20296.1.
- Maltopentaose + H2O <=> Maltotetraose + D-Glucose in the cytosol. Maltodextrin glucosidase (maltopentaose), encoded by QJS18698.1.
- Maltohexaose + H2O <=> D-Glucose + Maltopentaose in the cytosol. Maltodextrin glucosidase (maltohexaose), encoded by QJS18698.1.
- H2O + Maltotetraose <=> D-Glucose + Amylotriose in the cytosol. Maltodextrin glucosidase (maltotetraose), encoded by QJS19917.1.
- Maltoheptaose + H2O <=> D-Glucose + Maltohexaose in the cytosol. Maltodextrin glucosidase (maltoheptaose), encoded by QJS19917.1.
- Phosphate + Maltohexaose <=> Glucose-1-phosphate + Maltopentaose in the cytosol. Maltodextrin phosphorylase (maltohexaose), encoded by QJS19361.1.
- Phosphate + Maltopentaose <=> Glucose-1-phosphate + Maltotetraose in the cytosol. Maltodextrin phosphorylase (maltopentaose), encoded by QJS19361.1.
- Phosphate + Glycogen <=> Glucose-1-phosphate + glycogen(n-1) in the cytosol. 1,4-alpha-glucan-branching enzyme, encoded by QJS19361.1.
- glycogen(n-1) + ADPglucose <=> Glycogen + ADP in the cytosol. glycogen synthase (ADPGlc) (EC 2.4.1.21), encoded by QJS19360.1 or QJS19317.1 or QJS19447.1.
- 1,2-Diacyl-sn-glycerol ditetradec-7-enoyl + ATP => 1,2-ditetradec-7-enoyl-sn-glycerol 3-phosphate + ADP in the cytosol. diacylglycerol kinase (n-C14:1) (EC 2.7.1.107), encoded by QJS19488.1.
- 1,2-Dianteisoheptadecanoyl-sn-glycerol + ATP <=> 1,2-dianteisoheptadecanoyl-sn-glycerol 3-phosphate + ADP in the cytosol. anteisoheptadecanoyl-Diacylglycerol kinase (EC 2.7.1.107), encoded by QJS19488.1.
- 7-methyl-3-hydroxy-octanoyl-ACP <=> 7-methyl-trans-oct-2-enoyl-ACP + H2O in the cytosol. 7-methyl-3-hydroxy-octanoyl-ACP hydro-lyase (EC 4.2.1.0), encoded by QJS18934.1.
- UDP-glucose + 1,2-Dianteisoheptadecanoyl-sn-glycerol <=> Monoglucosyl-1,2 dianteisoheptadecanoylglycerol + UDP in the cytosol. anteisoheptadecanoyl-UDP-glucosyltransferase (monoglucosyl), encoded by QJS18240.1 or QJS19417.1 or QJS18958.1.
- UDP-glucose + Monoglucosyl-1,2 dianteisoheptadecanoylglycerol <=> Diglucosyl-1,2 dianteisoheptadecanoylglycerol + UDP in the cytosol. anteisoheptadecanoyl-UDP-glucosyltransferase (diglucosyl), encoded by QJS18240.1 or QJS19417.1 or QJS18958.1.